One subsystem of AGORA2 Escherichia coli MP021552 8, a genome-scale metabolic model of Escherichia coli MP021552 8, version 2.01: 12 reactions and 25 genes.

- L-cysteinylglycine + Water => L-cysteine + Glycine in the cytosol. Alanyl Aminopeptidase (Cys-Gly) (EC 3.4.11.1, 3.4.11.2, 3.4.11.23, 3.4.13.-, 3.4.13.18), encoded by (WP_001018194.1 or ECMP0215528_RS01110) or ECMP0215528_RS24350 or (ECMP0215528_RS13755 or ECMP0215528_RS13750) or ECMP0215528_RS05400 or ECMP0215528_RS01505 or ECMP0215528_RS04785 or (ECMP0215528_RS14445 or WP_000133582.1) or (ECMP0215528_RS25470 or ECMP0215528_RS04785).
- ATP + L-cysteine + L-glutamate => ADP + gamma-L-Glutamyl-L-cysteine + proton + hydrogenphosphate in the cytosol. Gamma-Glutamylcysteine Synthetase (EC 6.3.2.2), encoded by WP_000611802.1 or WP_001130652.1 or ECMP0215528_RS15385.
- ATP + gamma-L-Glutamyl-L-cysteine + Glycine => ADP + Reduced glutathione + proton + hydrogenphosphate in the cytosol. Glutathione Synthetase (EC 6.3.2.3), encoded by ECMP0215528_RS16825 or WP_000593273.1.
- 15(S)-HPETE(1-) + 2 Reduced glutathione <=> Oxidized glutathione + Water + (15S)-15-Hydroxy-5,8,11-cis-13-trans-eicosatetraenoate in the cytosol. Glutathione: 15-HPETE oxidoreductase, encoded by WP_001373751.1 or ECMP0215528_RS09860.
- 2 Reduced glutathione + Nicotinamide adenine dinucleotide phosphate <=> Oxidized glutathione + proton + Nicotinamide adenine dinucleotide phosphate - reduced in the cytosol. glutathione disulfide reductase (EC 1.8.1.7), encoded by WP_000160808.1 or ECMP0215528_RS19745.
- 2 Reduced glutathione + Hydrogen peroxide => Oxidized glutathione + 2 Water in the cytosol. Glutathione Peroxidase (EC 1.11.1.9), encoded by (ECMP0215528_RS09860 or WP_001373751.1) or (ECMP0215528_RS09860 or WP_001373751.1).
- (gamma-Glutamylcysteine)n-glycine + Reduced glutathione <=> [Glu(-Cys)]n+1-Gly + Glycine in the cytosol. Glutathione:poly(4-glutamyl-cysteinyl)glycine 4-glutamylcysteinyltransferase, encoded by WP_000595111.1.
- 5-oxoprolinate + ATP + 2 Water => ADP + L-glutamate + proton + hydrogenphosphate in the cytosol. 5-Oxoproline Amidohydrolase (ATP-Hydrolysing) (Ir) (EC 3.5.2.9), encoded by ECMP0215528_RS16770 or WP_000105566.1.
- L-3-Cyanoalanine + L-glutamate + proton <=> gamma-Glutamyl-beta-cyanoalanine + Water in the cytosol. (5-Glutamyl)-peptide:amino-acid 5-glutamyltransferase (EC 2.3.2.2), encoded by ECMP0215528_RS19310.
- L-3-Cyanoalanine + L-glutamate + 2 proton => gamma-Glutamyl-3-aminopropiononitrile + Carbon dioxide + Water in the cytosol. (5-Glutamyl)-peptide:amino-acid 5-glutamyltransferase (EC 2.3.2.2), encoded by ECMP0215528_RS19310.
- L-cysteinylglycine + L-glutamate => Reduced glutathione + Water in the cytosol. Gamma-glutamyltransferase (EC 2.3.2.2), encoded by ECMP0215528_RS19310.
- N1,N8-Bis(glutathionyl)spermidine + Hydroperoxide <=> Water + ROH + Trypanothione disulfide in the cytosol. trypanothione:hydroperoxide oxidoreductase, encoded by WP_001068682.1.

Subsystem: Glutathione metabolism